Citrate cycle (TCA cycle) in Shigella sonnei (strain Ss046)
Subsystem of Path2Models BMID000000140468, a genome-scale metabolic model of Shigella sonnei (strain Ss046). It holds 25 reactions and 49 genes.
The model assigns no subsystems; reactions are grouped by the KEGG pathway of their KEGG reaction, so a group may be only a fragment of its pathway. Arrows are two-way because the pipeline did not curate directions.

1. oxalosuccinate carboxy-lyase (2-oxoglutarate-forming) (MNXR5404_i), EC 1.1.1.41, 1.1.1.42, 4.1.1.-
   H(+) + oxalatosuccinate(3-) <=> CO(2) + 2-oxoglutarate  (intracellular)
   Genes: SSON_1154

2. R00621 (MNXR59171_i), EC 1.2.4.2
   2 H(+) + 2-oxoglutarate + Thiamine diphosphate <=> CO(2) + 3-Carboxy-1-hydroxypropyl-ThPP  (intracellular)
   Genes: SSON_0677 or SSON_0124 or SSON_0678

3. R03316 (MNXR59473_i), EC 1.2.4.2
   [Dihydrolipoyllysine-residue succinyltransferase] S-succinyldihydrolipoyllysine + Thiamine diphosphate <=> 3-Carboxy-1-hydroxypropyl-ThPP + Enzyme N6-(lipoyl)lysine  (intracellular)
   Genes: SSON_0677 or SSON_0124 or SSON_0678

4. R03270 (MNXR59470_i), EC 1.2.4.1
   H(+) + [Dihydrolipoyllysine-residue acetyltransferase] S-acetyldihydrolipoyllysine + Thiamine diphosphate <=> 2-Hydroxyethyl-ThPP + Enzyme N6-(lipoyl)lysine  (intracellular)
   Genes: SSON_0122 or SSON_0123 or SSON_0124

5. pyruvate:thiamin diphosphate acetaldehydetransferase (decarboxylating) (MNXR59103_i), EC 1.2.4.1, 2.2.1.6, 4.1.1.1
   H(+) + H(+) + pyruvate + Thiamine diphosphate <=> CO(2) + 2-Hydroxyethyl-ThPP  (intracellular)
   Genes: SSON_0122 or SSON_0084 or SSON_0085 or SSON_3624 or SSON_3625 or SSON_3939 or SSON_3940 or SSON_0123 or SSON_0124 or MetaCyc_GJJF_121_MONOMER or MetaCyc_GJJF_854_MONOMER

6. ATP:oxaloacetate carboxy-lyase (transphosphorylating;phosphoenolpyruvate-forming) (MNXR4383_i), EC 4.1.1.49
   CO(2) + ADP + phosphoenolpyruvate <=> ATP + oxaloacetate  (intracellular)
   Genes: SSON_3534 or SSON_4129 or MetaCyc_GJJF_3529_MONOMER

7. acetyl-CoA:oxaloacetate C-acetyltransferase (thioester-hydrolysing) (MNXR1298_i), EC 2.3.3.1, 2.3.3.3, 4.1.3.7
   H2O + acetyl-CoA(4-) + oxaloacetate <=> H(+) + CoA + citrate  (intracellular)
   Genes: SSON_0671 or SSON_0567 or SSON_0568 or SSON_0569 or MetaCyc_GJJF_668_MONOMER

8. citrate hydro-lyase (cis-aconitate-forming) (MNXR443_i), EC 4.2.1.3, 4.2.1.4
   H2O + cis-aconitate(3-) <=> citrate  (intracellular)
   Genes: SSON_0126 or SSON_0744 or SSON_1864 or MetaCyc_GJJF_125_MONOMER or MetaCyc_GJJF_1860_MONOMER

9. acetyl-CoA:oxaloacetate C-acetyltransferase [(pro-S)-carboxymethyl-forming, ADP-phosphorylating] (MNXR389_i), EC 2.3.3.8, 4.1.3.6
   CoA + citrate + ATP <=> acetyl-CoA(4-) + oxaloacetate + ADP + phosphate  (intracellular)
   Genes: SSON_0671 or SSON_0567 or SSON_0568 or SSON_0569

10. acetyl-CoA:enzyme N6-(dihydrolipoyl)lysine S-acetyltransferase (MNXR15075_i), EC 2.3.1.12
   dihydrolipoylprotein + acetyl-CoA(4-) <=> CoA + [Dihydrolipoyllysine-residue acetyltransferase] S-acetyldihydrolipoyllysine  (intracellular)
   Genes: SSON_0123 or SSON_0122 or SSON_0124

11. pyruvate:ferredoxin 2-oxidoreductase (CoA-acetylating) (MNXR56605_i), EC 1.2.7.-, 1.2.7.1
   H(+) + CO(2) + reduced ferredoxin + acetyl-CoA(4-) <=> CoA + oxidized ferredoxin + pyruvate  (intracellular)
   Genes: SSON_0122 or SSON_0123 or SSON_0124 or SSON_0805 or SSON_0904 or SSON_3271 or SSON_1747

12. 2-oxoglutarate:ferredoxin oxidoreductase (decarboxylating) (MNXR3972_i), EC 1.2.7.3
   2 H(+) + CO(2) + 2 reduced ferredoxin + succinyl-CoA(5-) <=> CoA + 2 oxidized ferredoxin + 2-oxoglutarate  (intracellular)
   Genes: SSON_0124 or SSON_0677 or SSON_0678

13. Isocitrate:NAD+ oxidoreductase (decarboxylating) (MNXR31728_i), EC 1.1.1.286, 1.1.1.41
   NAD(+) + isocitrate(3-) <=> NADH(2-) + CO(2) + 2-oxoglutarate  (intracellular)
   Genes: SSON_1154

14. GTP:oxaloacetate carboxy-lyase (adding GTP;phosphoenolpyruvate-forming) (MNXR55831_i), EC 4.1.1.32
   H(+) + oxaloacetate + GTP <=> CO(2) + GDP(2-) + phosphoenolpyruvate  (intracellular)
   Genes: SSON_3534 or SSON_4129

15. ITP:oxaloacetate carboxy-lyase (adding ITP; phosphoenolpyruvate-forming) (MNXR57656_i), EC 4.1.1.32, 4.1.1.49
   H(+) + CO(2) + phosphoenolpyruvate + IDP <=> ITP(3-) + oxaloacetate  (intracellular)
   Genes: SSON_3534 or SSON_4129

16. Succinate:CoA ligase (IDP-forming) (MNXR59181_i), EC 6.2.1.4
   H(+) + phosphate + IDP + succinyl-CoA(5-) <=> CoA + succinate(2-) + ITP(3-)  (intracellular)
   Genes: SSON_0679 or SSON_0680

17. Succinate:CoA ligase (ADP-forming) (MNXR4958_i), EC 6.2.1.4, 6.2.1.5
   ADP + phosphate + succinyl-CoA(5-) <=> CoA + succinate(2-) + ATP  (intracellular)
   Genes: SSON_0679 or SSON_0680

18. Succinate:CoA ligase (GDP-forming) (MNXR55927_i), EC 6.2.1.4
   H(+) + CoA + succinate(2-) + GTP <=> GDP(2-) + phosphate + succinyl-CoA(5-)  (intracellular)
   Genes: SSON_0679 or SSON_0680

19. succinyl-CoA:enzyme N6-(dihydrolipoyl)lysine S-succinyltransferase (MNXR15076_i), EC 2.3.1.61
   dihydrolipoylprotein + succinyl-CoA(5-) <=> CoA + [Dihydrolipoyllysine-residue succinyltransferase] S-succinyldihydrolipoyllysine  (intracellular)
   Genes: SSON_0678 or SSON_0124 or SSON_0677

20. Succinate:ubiquinone oxidoreductase (MNXR35686_i), EC 1.3.5.1
   succinate(2-) + Ubiquinone <=> Ubiquinol + fumarate(2-)  (intracellular)
   Genes: SSON_0672 or SSON_0673 or SSON_0674 or SSON_0675 or SSON_4337 or SSON_4338 or SSON_4339 or SSON_4340

21. (S)-malate hydro-lyase (fumarate-forming) (MNXR2338_i), EC 4.2.1.2
   H2O + fumarate(2-) <=> (S)-malate  (intracellular)
   Genes: SSON_1548 or SSON_1549 or SSON_4299 or MetaCyc_GJJF_1544_MONOMER or MetaCyc_GJJF_4294_MONOMER or MetaCyc_GJJF_1545_MONOMER

22. (S)-malate:NAD+ oxidoreductase (MNXR3464_i), EC 1.1.1.299, 1.1.1.37, 1.1.1.38
   H(+) + NADH(2-) + oxaloacetate <=> NAD(+) + (S)-malate  (intracellular)
   Genes: SSON_3378 or MetaCyc_GJJF_3373_MONOMER

23. enzyme N6-(dihydrolipoyl)lysine:NAD+ oxidoreductase (MNXR60456_i), EC 1.8.1.4
   H(+) + NADH(2-) + Enzyme N6-(lipoyl)lysine <=> dihydrolipoylprotein + NAD(+)  (intracellular)
   Genes: SSON_0124 or SSON_0677 or SSON_0678 or SSON_0122 or SSON_0123

24. Isocitrate:NADP+ oxidoreductase (MNXR35657_i), EC 1.1.1.42
   H(+) + oxalatosuccinate(3-) + NADPH <=> NADP(+) + isocitrate(3-)  (intracellular)
   Genes: SSON_1154

25. isocitrate hydro-lyase (cis-aconitate-forming) (MNXR30609_i), EC 4.2.1.3
   H2O + cis-aconitate(3-) <=> isocitrate(3-)  (intracellular)
   Genes: SSON_0126 or SSON_0744 or SSON_1864